1_base (AuReMe/MeneVal): ubiquinol-9 biosynthesis (prokaryotic)
Organism: an organism or community that the file does not name
4 reactions and 4 genes.

reaction | equation | compartment | EC | gene rule | PMID
3-demethylubiquinone-9 3-methyltransferase | S-adenosyl-L-methionine + 3-demethylubiquinol-9 -> ubiquinol-9 + S-adenosyl-L-homocysteine + H+ | cytosol | - | c2774 | -
solanesyl-diphosphate:4-hydroxybenzoate nonaprenyltransferase | all-trans-nonaprenyl diphosphate + 4-Hydroxybenzoate -> 4-hydroxy-3-nonaprenylbenzoate + diphosphate | cytosol | - | c5010 | -
Phenylacrylic acid decarboxylase | 4-hydroxy-3-nonaprenylbenzoate + H+ -> 2-nonaprenylphenol + CO2 | cytosol | - | c4790 | -
RXN-9239 | 2-nonaprenylphenol + dioxygen + NADPH + H+ -> 3-(all-trans-nonaprenyl)benzene-1,2-diol + H2O + NADP+ | cytosol | - | c4784 | -